AGORA 1.03 Coprobacillus sp. D7: Tyrosine metabolism
Organism: Coprobacillus sp. D7
3 reactions and 2 genes.

1. prephenate dehydrogenase (PPND), EC 1.3.1.12
   NAD+ + Prephenate → 3-(4-hydroxyphenyl)pyruvate + CO2 + NADH  (cytosol)
   Genes: 556270.3.peg.1068

2. Tyrosine Transaminase (TYRTA), EC 2.6.1.1, 2.6.1.5, 2.6.1.57
   2-Oxoglutarate + L-tyrosine ⇌ 3-(4-hydroxyphenyl)pyruvate + L-glutamate(1-)  (cytosol)
   Genes: 556270.3.peg.2436

3. PrephenateNADP+ oxidoreductase(decarboxylating) (PPND2), EC 1.3.1.13
   NADP+ + Prephenate → 3-(4-hydroxyphenyl)pyruvate + CO2 + NADPH  (cytosol)
   Genes: 556270.3.peg.1068